One subsystem of The Consensus Genome-Scale Metabolic Model of Yeast (SysBioChalmers/overflow), a genome-scale metabolic model of an organism or community that the file does not name: 49 reactions and 19 genes.

- (2S)-2-isopropyl-3-oxosuccinate + H+ => 4-methyl-2-oxopentanoate + CO2 in the cytoplasm. 2-oxo-4-methyl-3-carboxypentanoate decarboxylation (EC 2.6.1.42), encoded by COBRAProtein513. KEGG R01652.
- 2-oxoglutarate + L-leucine <=> 4-methyl-2-oxopentanoate + L-glutamate in the cytoplasm. leucine transaminase (EC 2.6.1.42), encoded by COBRAProtein513. PMID 9748245. KEGG R01090.
- 2-oxoglutarate + L-isoleucine <=> (S)-3-methyl-2-oxopentanoate + L-glutamate in the cytoplasm. isoleucine transaminase (EC 2.6.1.42), encoded by COBRAProtein513. PMID 8798704. KEGG R02199.
- 2-oxoglutarate + L-valine <=> 3-methyl-2-oxobutanoate + L-glutamate in the cytoplasm. valine transaminase (EC 2.6.1.42), encoded by COBRAProtein513. PMID 9748245. KEGG R01214.
- (2S)-2-isopropyl-3-oxosuccinate + H+ => 4-methyl-2-oxopentanoate + CO2 in the mitochondrion. 2-oxo-4-methyl-3-carboxypentanoate decarboxylation (EC 2.6.1.42), encoded by COBRAProtein427. KEGG R01652.
- 2-oxoglutarate + L-leucine <=> 4-methyl-2-oxopentanoate + L-glutamate in the mitochondrion. leucine transaminase (EC 2.6.1.42), encoded by COBRAProtein427. PMID 8798704. KEGG R01090.
- 2-oxoglutarate + L-isoleucine <=> (S)-3-methyl-2-oxopentanoate + L-glutamate in the mitochondrion. isoleucine transaminase (EC 2.6.1.42), encoded by COBRAProtein427. PMID 8798704. KEGG R02199.
- 2-oxoglutarate + L-valine <=> 3-methyl-2-oxobutanoate + L-glutamate in the mitochondrion. valine transaminase, mitochondiral (EC 2.6.1.42), encoded by COBRAProtein427. PMID 9748245. KEGG R01214.
- 2-oxoglutarate + gamma-aminobutyrate => L-glutamate + succinic semialdehyde in the cytoplasm. 4-aminobutyrate transaminase (EC 2.6.1.19), encoded by COBRAProtein337. PMID 10590462. KEGG R01648.
- 3-oxooctadecanoyl-CoA + CoA => acetyl-CoA + palmitoyl-CoA in the peroxisome. acetyl-CoA C-acyltransferase (palmitoyl-CoA) (EC 2.3.1.16), encoded by COBRAProtein450.
- 3-oxohexacosanoyl-CoA + CoA => acetyl-CoA + tetracosanoyl-CoA in the peroxisome. acetyl-CoA C-acyltransferase (tetracosanoyl-CoA) (EC 2.3.1.16), encoded by COBRAProtein450.
- 3-oxopalmitoyl-CoA + CoA => acetyl-CoA + myristoyl-CoA in the peroxisome. acetyl-CoA C-acyltransferase (myristoyl-CoA) (EC 2.3.1.16), encoded by COBRAProtein450. KEGG R03991.
- 2 acetyl-CoA => acetoacetyl-CoA + CoA in the cytoplasm. acetyl-CoA C-acetyltransferase (EC 2.3.1.9), encoded by COBRAProtein843.
- acetoacetyl-CoA + acetyl-CoA + H2O => 3-hydroxy-3-methylglutaryl-CoA + CoA + H+ in the cytoplasm. hydroxymethylglutaryl CoA synthase (EC 2.3.3.10), encoded by COBRAProtein666. KEGG R01978.
- 3-oxotetradecanoyl-CoA + CoA => acetyl-CoA + lauroyl-CoA in the peroxisome. acetyl-CoA C-acyltransferase (lauroyl-CoA) (EC 2.3.1.16), encoded by COBRAProtein450. KEGG R03858.
- 3-oxodecanoyl-CoA + CoA => acetyl-CoA + octanoyl-CoA in the peroxisome. acetyl-CoA C-acyltransferase (octanoyl-CoA) (EC 2.3.1.16), encoded by COBRAProtein450. KEGG R03778.
- 3-oxolauroyl-CoA + CoA => acetyl-CoA + decanoyl-CoA in the peroxisome. acetyl-CoA C-acyltransferase (decanoyl-CoA) (EC 2.3.1.16), encoded by COBRAProtein450. KEGG R04742.
- acetaldehyde + H2O + NADP(+) => acetate + 2 H+ + NADPH in the cytoplasm. aldehyde dehydrogenase (acetaldehyde, NADP) (EC 1.2.1.4), encoded by COBRAProtein849. PMID 15256563. KEGG R00711.
- acetaldehyde + H2O + NAD => acetate + 2 H+ + NADH in the mitochondrion. aldehyde dehydrogenase (acetylaldehyde, NAD) (EC 1.2.1.5), encoded by COBRAProtein837. PMID 15256563. KEGG R00710.
- acetaldehyde + H2O + NADP(+) => acetate + 2 H+ + NADPH in the mitochondrion. aldehyde dehydrogenase (acetylaldehyde, NADP) (EC 1.2.1.5), encoded by COBRAProtein274 or COBRAProtein837. PMID 15256563. KEGG R00711.
- H2O + indol-3-ylacetaldehyde + NAD => 2 H+ + indole-3-acetate + NADH in the mitochondrion. aldehyde dehydrogenase (indole-3-acetaldehyde, NAD) (EC 1.2.1.5), encoded by COBRAProtein837. KEGG R02678.
- H2O + indol-3-ylacetaldehyde + NADP(+) => 2 H+ + indole-3-acetate + NADPH in the cytoplasm. aldehyde dehydrogenase (indole-3-acetaldehyde, NADP) (EC 1.2.1.4), encoded by COBRAProtein849.
- H2O + indol-3-ylacetaldehyde + NADP(+) => 2 H+ + indole-3-acetate + NADPH in the mitochondrion. aldehyde dehydrogenase (indole-3-acetaldehyde, NADP) (EC 1.2.1.5), encoded by COBRAProtein274 or COBRAProtein837. PMID 9675847.
- 4-aminobutanal + H2O + NAD => gamma-aminobutyrate + 2 H+ + NADH in the mitochondrion. Aminobutyraldehyde dehydrogenase (EC 1.2.1.5), encoded by COBRAProtein837. KEGG R02549.
- L-glycine + NAD + THF => 5,10-methylenetetrahydrofolate + ammonium + CO2 + NADH in the mitochondrion. glycine cleavage system (EC 1.4.4.2, 1.8.1.4, 2.1.2.10), encoded by COBRAProtein12 and COBRAProtein160 and COBRAProtein290 and COBRAProtein689.
- CoA + NAD + pyruvate => acetyl-CoA + CO2 + NADH in the mitochondrion. pyruvate dehydrogenase (EC 1.2.4.1, 1.8.1.4, 2.3.1.12), encoded by COBRAProtein83 and COBRAProtein285 and COBRAProtein290 and COBRAProtein364 and COBRAProtein722. PMID 8433986. KEGG R00209.
- 2 acetyl-CoA => acetoacetyl-CoA + CoA in the mitochondrion. acetyl-CoA C-acetyltransferase (EC 2.3.1.9), encoded by COBRAProtein843.
- acetoacetyl-CoA + acetyl-CoA + H2O => 3-hydroxy-3-methylglutaryl-CoA + CoA + H+ in the mitochondrion. hydroxymethylglutaryl CoA synthase (EC 2.3.3.10), encoded by COBRAProtein666. KEGG R01978.
- 5,10-methenyl-THF + H2O => 5-formyltetrahydrofolic acid + H+ in the mitochondrion. tetrahydrofolate aminomethyltransferase (EC 1.4.4.2, 1.8.1.4, 2.1.2.10), encoded by COBRAProtein12 and COBRAProtein160 and COBRAProtein290 and COBRAProtein689.
- CoA + acetoacetyl-CoA => 2 acetyl-CoA in the peroxisome. acetyl-CoA C-acyltransferase (acetyl-CoA) (EC 2.3.1.16), encoded by COBRAProtein450. PMID 12697341.
- CoA + 3-oxohexanoyl-CoA => acetyl-CoA + butanoyl-CoA in the peroxisome. acetyl-CoA C-acyltransferase (butanoyl-CoA) (EC 2.3.1.16), encoded by COBRAProtein450. PMID 12697341.
- CoA + 3-oxooctanoyl-CoA => acetyl-CoA + hexanoyl-CoA in the peroxisome. acetyl-CoA C-acyltransferase (hexanoyl-CoA) (EC 2.3.1.16), encoded by COBRAProtein450. PMID 12697341.
- CoA + 3-oxoicosanoyl-CoA => acetyl-CoA + stearoyl-CoA in the peroxisome. acetyl-CoA C-acyltransferase (stearoyl-CoA) (EC 2.3.1.16), encoded by COBRAProtein450. PMID 12697341.
- CoA + 3-oxodocosanoyl-CoA => acetyl-CoA + icosanoyl-CoA in the peroxisome. acetyl-CoA C-acyltransferase (icosanoyl-CoA) (EC 2.3.1.16), encoded by COBRAProtein450. PMID 12697341.
- CoA + 3-oxotetracosanoyl-CoA => acetyl-CoA + docosanoyl-CoA in the peroxisome. acetyl-CoA C-acyltransferase (docosanoyl-CoA) (EC 2.3.1.16), encoded by COBRAProtein450. PMID 12697341.
- CoA + 3-oxo-cis-hexadec-9-enoyl-CoA => acetyl-CoA + cis-tetradec-7-enoyl-CoA in the peroxisome. acetyl-CoA C-acyltransferase (cis-tetradec-7-enoyl-CoA) (EC 2.3.1.16), encoded by COBRAProtein450. PMID 12697341.
- CoA + 3-oxo-cis-tetradec-7-enoyl-CoA => acetyl-CoA + cis-dodec-5-enoyl-CoA in the peroxisome. acetyl-CoA C-acyltransferase (cis-dodec-5-enoyl-CoA) (EC 2.3.1.16), encoded by COBRAProtein450. PMID 12697341.
- CoA + 3-oxo-cis-dodec-5-enoyl-CoA => acetyl-CoA + cis-dec-3-enoyl-CoA in the peroxisome. acetyl-CoA C-acyltransferase (cis-dec-3-enoyl-CoA) (EC 2.3.1.16), encoded by COBRAProtein450. PMID 12697341.
- CoA + 3-oxo-cis-octadec-9-enoyl-CoA => acetyl-CoA + cis-hexadec-7-enoyl-CoA in the peroxisome. acetyl-CoA C-acyltransferase (cis-hexadec-7-enoyl-CoA) (EC 2.3.1.16), encoded by COBRAProtein450. PMID 12697341.
- CoA + 3-oxo-cis-hexadec-7-enoyl-CoA => acetyl-CoA + cis-tetradec-5-enoyl-CoA in the peroxisome. acetyl-CoA C-acyltransferase (cis-tetradec-5-enoyl-CoA) (EC 2.3.1.16), encoded by COBRAProtein450. PMID 12697341.
- CoA + 3-oxo-cis-tetradec-5-enoyl-CoA => acetyl-CoA + cis-dodec-3-enoyl-CoA in the peroxisome. acetyl-CoA C-acyltransferase (cis-dodec-3-enoyl-CoA) (EC 2.3.1.16), encoded by COBRAProtein450. PMID 12697341.
- H+ + L-glycine + lipoamide => CO2 + S(8)-aminomethyldihydrolipoamide in the mitochondrion. glycine-cleavage complex (lipoamide) (EC 1.4.4.2, 1.8.1.4, 2.1.2.10), encoded by COBRAProtein12 and COBRAProtein160 and COBRAProtein290 and COBRAProtein689.
- S(8)-aminomethyldihydrolipoamide + THF => 5,10-methylenetetrahydrofolate + ammonium + dihydrolipoamide in the mitochondrion. glycine-cleavage system (lipoamide) (EC 1.4.4.2, 1.8.1.4, 2.1.2.10), encoded by COBRAProtein12 and COBRAProtein160 and COBRAProtein290 and COBRAProtein689.
- dihydrolipoamide + NAD => H+ + lipoamide + NADH in the mitochondrion. glycine-cleavage complex (lipoamide) (EC 1.2.4.2, 1.4.4.2, 1.8.1.4, 2.1.2.10, 2.3.1.61), encoded by (COBRAProtein12 and COBRAProtein160 and COBRAProtein290 and COBRAProtein689) or (COBRAProtein176 and COBRAProtein290 and COBRAProtein446). KEGG R01698.
- 2-oxoglutarate + H+ + lipoamide => CO2 + S(8)-succinyldihydrolipoamide in the mitochondrion. oxoglutarate dehydrogenase (lipoamide) (EC 1.2.4.2, 1.8.1.4, 2.3.1.61), encoded by COBRAProtein176 and COBRAProtein290 and COBRAProtein446. PMID 10224250.
- CoA + S(8)-succinyldihydrolipoamide => dihydrolipoamide + succinyl-CoA in the mitochondrion. oxoglutarate dehydrogenase (dihydrolipoamide S-succinyltransferase) (EC 1.2.4.2, 1.8.1.4, 2.3.1.61), encoded by COBRAProtein176 and COBRAProtein290 and COBRAProtein446. PMID 2178788.
- H+ + L-glycine + lipoylprotein => CO2 + S(8)-aminomethyldihydrolipoylprotein in the mitochondrion. glycine-cleavage complex (lipoylprotein) (EC 1.4.4.2, 1.8.1.4, 2.1.2.10), encoded by COBRAProtein12 and COBRAProtein160 and COBRAProtein290 and COBRAProtein689. KEGG R03425.
- S(8)-aminomethyldihydrolipoylprotein + THF => 5,10-methylenetetrahydrofolate + ammonium + dihydrolipoylprotein in the mitochondrion. glycine-cleavage complex (lipoylprotein) (EC 1.4.4.2, 1.8.1.4, 2.1.2.10), encoded by COBRAProtein12 and COBRAProtein160 and COBRAProtein290 and COBRAProtein689.
- dihydrolipoylprotein + NAD => H+ + lipoylprotein + NADH in the mitochondrion. glycine-cleavage complex (lipoylprotein) (EC 1.4.4.2, 1.8.1.4, 2.1.2.10), encoded by COBRAProtein12 and COBRAProtein160 and COBRAProtein290 and COBRAProtein689. KEGG R03815.

Genes: COBRAProtein513, COBRAProtein427, COBRAProtein337, COBRAProtein450, COBRAProtein843, COBRAProtein849, COBRAProtein837, COBRAProtein274, COBRAProtein12, COBRAProtein160, COBRAProtein290, COBRAProtein689, COBRAProtein176, COBRAProtein446, COBRAProtein666, COBRAProtein83, COBRAProtein285, COBRAProtein364, COBRAProtein722

Subsystem: Valine, leucine and isoleucine degradation